# Cardiolipin Biosynthesis CL(22:6(4Z,7Z,10Z,13Z,16Z,19Z)/18:4(6Z,9Z,12Z,15Z)/20:5(5Z,8Z,11Z,14Z,17Z)/22:6(4Z,7Z,10Z,13Z,16Z,19Z)) (SMP0245179)

Organism: Homo sapiens
Category: Metabolite Pathway / Metabolic

## Summary
Cardiolipin (CL) is an important component of the inner mitochondrial membrane where it constitutes about 20% of the total lipid composition. It is essential for the optimal function of numerous enzymes that are involved in mitochondrial energy metabolism (Wikipedia). Cardiolipin biosynthesis occurs mainly in the mitochondria, but there also exists an alternative synthesis route for CDP-diacylglycerol that takes place in the endoplasmic reticulum. This second route may supplement this pathway. All membrane-localized enzymes are coloured dark green in the image. First, dihydroxyacetone phosphate (or glycerone phosphate) from glycolysis is used by the cytosolic enzyme glycerol-3-phosphate dehydrogenase [NAD(+)] to synthesize sn-glycerol 3-phosphate. Second, the mitochondrial outer membrane enzyme glycerol-3-phosphate acyltransferase esterifies an acyl-group to the sn-1 position of sn-glycerol 3-phosphate to form 1-acyl-sn-glycerol 3-phosphate (lysophosphatidic acid or LPA). Third, the enzyme 1-acyl-sn-glycerol-3-phosphate acyltransferase converts LPA into phosphatidic acid (PA or 1,2-diacyl-sn-glycerol 3-phosphate) by esterifying an acyl-group to the sn-2 position of the glycerol backbone. PA is then transferred to the inner mitochondrial membrane to continue cardiolipin synthesis. Fourth, magnesium-dependent phosphatidate cytidylyltransferase catalyzes the conversion of PA into CDP-diacylglycerol. Fifth, CDP-diacylglycerol--glycerol-3-phosphate 3-phosphatidyltransferase synthesizes phosphatidylglycerophosphate (PGP). Sixth, phosphatidylglycerophosphatase and protein-tyrosine phosphatase dephosphorylates PGP to form phosphatidylglycerol (PG). Last, cardiolipin synthase catalyzes the synthesis of cardiolipin by transferring a phosphatidyl group from a second CDP-diacylglycerol to PG. It requires a divalent metal cation cofactor.

## Proteins
Glycerol-3-phosphate dehydrogenase [NAD(+)], cytoplasmic (GPD1, P21695); 1-Acyl-sn-glycerol-3-phosphate acyltransferase epsilon (AGPAT5, Q9NUQ2); Phosphatidate cytidylyltransferase 2 (CDS2, O95674); CDP-diacylglycerol--glycerol-3-phosphate 3-phosphatidyltransferase, mitochondrial (PGS1, Q32NB8); Phosphatidylglycerophosphatase and protein-tyrosine phosphatase 1 (PTPMT1, Q8WUK0); Cardiolipin synthase (CRLS1, Q9UJA2); Glycerol-3-phosphate acyltransferase

## Genes in the diagram
GPAM

## Metabolites
Coenzyme A; Cytidine monophosphate; Cytidine triphosphate; Dihydroxyacetone phosphate; Docosahexaenoyl-CoA; Glycerol 3-phosphate; Hydrogen Ion; LysoPA(22:6(4Z,7Z,10Z,13Z,16Z,19Z)/0:0); NAD; NADH; PA(22:6(4Z,7Z,10Z,13Z,16Z,19Z)/18:4(6Z,9Z,12Z,15Z)); PG(16:0/16:0); Phosphate; Pyrophosphate; Stearidonoyl-CoA; Water

## Reactions among these elements
1. Dihydroxyacetone phosphate + NADH => Glycerol 3-phosphate + NAD; catalyst: Glycerol-3-phosphate dehydrogenase [NAD(+)], cytoplasmic (GPD1)
2. Docosahexaenoyl-CoA + Glycerol 3-phosphate => Coenzyme A + LysoPA(22:6(4Z,7Z,10Z,13Z,16Z,19Z)/0:0); catalyst: Glycerol-3-phosphate acyltransferase (GPAM)

## References
PMID 16678169, PMID 21173190, PMID 22409430, PMID 18238778, PMID 16460752, PMID 24549054, PMID 7772607, PMID 14702039, PMID 17974005